No description (dengxiao01/model_contorl): Citric Acid Cycle
Organism: Haemophilus influenzae Rd KW20
3 reactions and 4 genes.
The model file names no subsystems; reactions are grouped by the subsystem or pathway that their identifiers have in BiGG, VMH, KEGG or MetaCyc, so a group may be only a fragment of its pathway.

reaction | equation | compartment | EC | gene rule | PMID
mnxr96731 | citrate <-> acetate + oxaloacetate | generic compartment 1 | 4.1.3.6 | citF;HI_0022 or citE;HI_0023 | -
mnxr101439 | NADH + H(+) + oxaloacetate <-> (S)-malate + NAD(+) | generic compartment 1 | 1.1.1.27, 1.1.1.299, 1.1.1.37, 1.1.1.82 | mdh;HI_1210 | -
mnxr99705 | (S)-malate <-> fumarate + H2O | generic compartment 1 | 4.2.1.2 | fumC;HI_1398 | -